A KEGG organism pathway
Organism: Lysinibacillus sp. RS11 (Prokaryotes > Bacteria > Bacilli > Lysinibacillus)
Genes are placed on KEGG's reference pathway by orthology. The organism may not use every step.
Only part of this genome's gene assignments is listed here.

Genes:
cysE (AB9L17_24455): serine O-acetyltransferase [K00640; EC 2.3.1.30]

Name of this pathway: Exopolysaccharide biosynthesis - Lysinibacillus sp. RS11
KEGG pathway lyr00543
Class: Metabolism > Glycan biosynthesis and metabolism
